Reactions with no subsystem in Clostridium sp. CAG:167 (part 1 of 2)
Subsystem of 1262777.0 (lanl/friendlyNets), a genome-scale metabolic model of Clostridium sp. CAG:167. It holds 198 reactions and 177 genes.

reaction | equation | compartment | EC | gene rule | PMID
FACOAL160(ISO) | fa6 + ATP + CoA → AMP + fa6coa + PPi | cytosol | 6.2.1.3 | CCZ90489.1 or CCZ91534.1 or CCZ91187.1 | -
isohexadecanoyl-1-acylglycerol-3-phosphate O-acyltransferase | 1-isohexadecanoyl-sn-glycerol 3-phosphate + fa6coa → CoA + H+ + 1,2-diisohexadecanoyl-sn-glycerol 3-phosphate | cytosol | 2.3.1.51 | CCZ91621.1 or CCZ90927.1 | -
isohexadecanoyl-phosphatidate cytidylyltransferase | 1,2-diisohexadecanoyl-sn-glycerol 3-phosphate + CTP → PPi + H+ + CDP-1,2-diisohexadecanoylglycerol | cytosol | 2.7.7.41 | CCZ90999.1 | -
isohexadecanoyl-CDPdiacylglycerol-serine O-phosphatidyltransferase | CDP-1,2-diisohexadecanoylglycerol + L-Serine → Diisohexadecanoylphosphatidylserine + CMP + 2 H+ | cytosol | 2.7.8.8 | CCZ90263.1 | -
isohexadecanoyl-phosphatidylserine decarboxylase | 2 H+ + Diisohexadecanoylphosphatidylserine → Diisohexadecanoylphosphatidylethanolamine + CO2 | cytosol | 4.1.1.65 | CCZ90262.1 | -
isohexadecanoyl-CDPdiacylglycerol:sn-glycerol-3-phosphate 3-phosphatidyltransferase | Glycerol-3-phosphate + CDP-1,2-diisohexadecanoylglycerol ⇌ Diisohexadecanoylphosphatidylglycerophosphate + CMP | cytosol | 2.7.8.5 | CCZ91712.1 | -
isohexadecanoyl-lipoteichoic acid synthesis (n=24), linked, unsubstituted | 24 CDPglycerol + Diglucosyl-1,2 diisohexadecanoylglycerol ⇌ Isohexadecanoyllipoteichoic acid (n=24), linked, unsubstituted + 24 CMP + 24 H+ | cytosol | 2.7.8.12 | CCZ91340.1 or CCZ91341.1 or CCZ91339.1 | -
DNA replication | → DNA replication | cytosol | - | ((CCZ91760.1 or CCZ89911.1) and CCZ90547.1 and (CCZ90606.1 or CCZ91560.1) and CCZ91757.1 and CCZ91061.1 and CCZ90551.1 and CCZ91771.1 and CCZ90610.1 and CCZ90888.1 and (CCZ90552.1 or CCZ91227.1) and CCZ91060.1 and CCZ90548.1 and CCZ91722.1 and CCZ90424.1 and CCZ91553.1) or CCZ91053.1 or CCZ90995.1 | -
biomass | 0.00719528 Siroheme + 0.00719528 Mn2+ + 0.0251172 Phosphatidylglycerol dioctadecanoyl + 0.00309563 Stearoyllipoteichoic acid (n=24), linked, glucose substituted + 0.00719528 Heme + 0.0251172 Stearoylcardiolipin (B. subtilis) + 0.00309563 Stearoyllipoteichoic acid (n=24), linked, N-acetyl-D-glucosamine + 0.00309563 tcam + 0.00719528 Ca2+ + 0.00719528 Zn2+ + 0.00309563 Stearoyllipoteichoic acid (n=24), linked, D-alanine substituted + 0.00719528 Cl- + 0.00719528 2-Demethylmenaquinone 8 + 0.0116907 dGTP + 0.00719528 S-Adenosyl-L-methionine + 0.409331 Glycine + 0.176189 L-Phenylalanine + RNA transcription + Protein biosynthesis + 0.161028 L-Proline + 0.00719528 Calomide + 0.00719528 Tetrahydrofolate + 0.00719528 FAD + 0.0544956 L-Tryptophan + 0.0151845 TTP + 0.0424026 GTP + 0.00309563 glycerol teichoic acid (n=45), linked, unsubstituted + 0.11104 L-Tyrosine + 0.186842 L-Threonine + 0.00309563 Stearoyllipoteichoic acid (n=24), linked, unsubstituted + 0.267561 L-Alanine + 0.00719528 Sulfate + 0.0261242 CTP + 0.261005 L-Glutamine + 0.0251172 phosphatidylethanolamine dioctadecanoyl + 41.2914 ATP + 0.00719528 NADP + 0.056954 L-Cysteine + 0.00719528 Fe2+ + 0.00719528 BIOT + 0.193398 L-Arginine + 0.00719528 Putrescine + 0.34746 L-Leucine + 0.00719528 UDP-N-acetylglucosamine + 0.00719528 CoA + 0.00719528 ACP + 0.00719528 Spermidine + 0.148326 L-Aspartate + 0.00719528 TPP + 0.00309563 glycerol teichoic acid (n=45), linked, D-ala substituted + 0.00719528 Mg + 0.00309563 Bactoprenyl diphosphate + 0.00719528 NAD + DNA replication + 0.261005 L-Glutamate + 0.00309563 Peptidoglycan polymer (n subunits) + 0.0151845 dATP + 0.00719528 FMN + 0.00719528 K+ + 0.216753 L-Serine + 0.00719528 GSH + 0.00719528 Menaquinone 8 + 0.307716 L-Valine + 0.148326 L-Asparagine + 41.257 H+ + 0.0819482 L-Histidine + 0.113498 L-Methionine + 0.0116907 dCTP + 0.00719528 Riboflavin + 0.270429 L-Isoleucine + 0.0282247 UTP + 0.00719528 5-Methyltetrahydrofolate + 0.00719528 fe3 + 0.323695 L-Lysine + 0.00719528 10-Formyltetrahydrofolate + 0.00309563 glycerol teichoic acid (n=45), linked, glucose substituted + 0.00719528 Ubiquinone-8 + 0.00719528 Co2+ + 0.00719528 Cu2+ + 0.00719528 Pyridoxal phosphate → 0.00719528 Dimethylbenzimidazole + Biomass + 0.00719528 Cobinamide + 41.2498 Phosphate + 0.00719528 apo-ACP + 41.257 ADP + 0.0123825 Peptidoglycan polymer (n-1 subunits) + 45.354 H2O + 0.184897 PPi | cytosol | - | - | -
Teichoic acid (glucose substituted) export | Prenol-45n teichoic acid-glucose substituted + Peptidoglycan polymer (n-1 subunits) ⇌ glycerol teichoic acid (n=45), linked, glucose substituted + H+ + Undecaprenylphosphate | cytosol | 3.6.3.40 | CCZ89933.1 or CCZ90736.1 | -
Teichoic acid (unsubstituted) export | Prenol-45n teichoic acid + Peptidoglycan polymer (n-1 subunits) ⇌ glycerol teichoic acid (n=45), linked, unsubstituted + H+ + Undecaprenylphosphate | cytosol | 3.6.3.40 | CCZ89933.1 or CCZ90736.1 | -
Teichoic acid (D-alanine substituted) export | Prenol-45n teichoic acid-alanine substituted + Peptidoglycan polymer (n-1 subunits) ⇌ glycerol teichoic acid (n=45), linked, D-ala substituted + H+ + Undecaprenylphosphate | cytosol | 3.6.3.40 | CCZ89933.1 or CCZ90736.1 | -
Peptidoglycan subunit synthesis | Undecaprenyl-diphospho-N-acetylmuramoyl--N-acetylglucosamine-L-ala-D-glu-meso-2-6-diaminopimeloyl-D-ala-D-ala + Peptidoglycan polymer (n-1 subunits) ⇌ Bactoprenyl diphosphate + Peptidoglycan polymer (n subunits) | cytosol | - | CCZ91177.1 | -
aminopeptidase | H2O + gly-asp-L ⇌ Glycine + L-Aspartate | cytosol | 3.4.13.18 | CCZ90120.1 or CCZ91246.1 or CCZ91300.1 | -
Gly-Phe aminopeptidase | Gly-Phe + H2O ⇌ L-Phenylalanine + Glycine | cytosol | 3.4.11.2 | CCZ90120.1 or CCZ91246.1 or CCZ91300.1 | -
aminopeptidase | H2O + L-alanylglycine ⇌ L-Alanine + Glycine | cytosol | 3.4.13.18 | CCZ90120.1 or CCZ91246.1 or CCZ91300.1 | -
Gly-Try aminopeptidase | Gly-Tyr + H2O ⇌ L-Tyrosine + Glycine | cytosol | 3.4.11.2 | CCZ90120.1 or CCZ91246.1 or CCZ91300.1 | -
aminopeptidase | Gly-Gln + H2O ⇌ Glycine + L-Glutamine | cytosol | 3.4.13.18 | CCZ90120.1 or CCZ91246.1 or CCZ91300.1 | -
Gly-Cys aminopeptidase | Gly-Cys + H2O ⇌ Glycine + L-Cysteine | cytosol | 3.4.11.2 | CCZ90120.1 or CCZ91246.1 or CCZ91300.1 | -
methionyl aminopeptidase | gly-glu-L + H2O ⇌ L-Glutamate + Glycine | cytosol | - | CCZ90120.1 or CCZ91246.1 or CCZ91300.1 | -
10-Formyltetrahydrofolate:L-glutamate ligase (ADP-forming) | 10-Formyltetrahydrofolate + ATP + L-Glutamate → 10-Formyl-THF-L-glutamate + ADP + Phosphate + H+ | cytosol | 6.3.2.12, 6.3.2.17 | CCZ90170.1 and CCZ90170.1 | -
methionyl aminopeptidase | H2O + ala-L-glu-L ⇌ L-Glutamate + L-Alanine | cytosol | - | CCZ90120.1 or CCZ91246.1 or CCZ91300.1 | -
methionyl aminopeptidase | H2O + ala-L-Thr-L ⇌ L-Threonine + L-Alanine | cytosol | - | CCZ90120.1 or CCZ91246.1 or CCZ91300.1 | -
aminopeptidase | Ala-Gln + H2O ⇌ L-Alanine + L-Glutamine | cytosol | 3.4.13.18 | CCZ90120.1 or CCZ91246.1 or CCZ91300.1 | -
aminopeptidase | H2O + ala-L-asp-L ⇌ L-Alanine + L-Aspartate | cytosol | 3.4.13.18 | CCZ90120.1 or CCZ91246.1 or CCZ91300.1 | -
aminopeptidase | Ala-His + H2O ⇌ L-Alanine + L-Histidine | cytosol | 3.4.13.18 | CCZ90120.1 or CCZ91246.1 or CCZ91300.1 | -
methionyl aminopeptidase | met-L-ala-L + H2O + H+ ⇌ L-Alanine + L-Methionine | cytosol | - | CCZ90120.1 or CCZ91246.1 or CCZ91300.1 | -
aminopeptidase | H2O + Gly-Met ⇌ Glycine + L-Methionine | cytosol | 3.4.13.18 | CCZ90120.1 or CCZ91246.1 or CCZ91300.1 | -
Gly-Leu aminopeptidase | Gly-Leu + H2O ⇌ Glycine + L-Leucine | cytosol | 3.4.11.2 | CCZ90120.1 or CCZ91246.1 or CCZ91300.1 | -
methionyl aminopeptidase | H2O + gly-asn-L ⇌ Glycine + L-Asparagine | cytosol | - | CCZ90120.1 or CCZ91246.1 or CCZ91300.1 | -
O-Succinyl-L-homoserine succinate-lyase (adding cysteine) | Cystathionine + Succinate + H+ ⇌ L-Cysteine + O-Succinyl-L-homoserine | cytosol | 2.5.1.48 | CCZ91693.1 | -
Sulfate adenyltransferase | GTP + Sulfate + H2O + ATP → GDP + APS + Phosphate + PPi + H+ | cytosol | - | CCZ90037.1 and CCZ90038.1 | -
1-tetradecanoyl-sn-glycerol 3-phosphate O-acyltransferase (n-C14:0) | Myristoyl-ACP + 1-tetradecanoyl-sn-glycerol 3-phosphate + H+ → ACP + 1,2-ditetradecanoyl-sn-glycerol 3-phosphate | cytosol | 2.3.1.51 | CCZ91621.1 or CCZ90927.1 | -
acyl-[acyl-carrier-protein] synthetase  (n-C16:1) | hexadecenoate + ATP + ACP → Hexadecenoyl-ACP + PPi + AMP + 2 H+ | cytosol | 6.2.1.20 | CCZ90253.1 | -
1-hexadec-7-enoyl-sn-glycerol 3-phosphate O-acyltransferase (n-C16:1) | 1-hexadec-9-enoyl-sn-glycerol 3-phosphate + H+ + Hexadecenoyl-ACP → ACP + 1,2-dihexadec-9-enoyl-sn-glycerol 3-phosphate | cytosol | 2.3.1.51 | CCZ91621.1 or CCZ90927.1 | -
laurate-[acyl-carrier-protein] ligase | ddca + ATP + ACP → PPi + AMP + H+ + Dodecanoyl-ACP | cytosol | 6.2.1.20 | CCZ90253.1 | -
1-tetradecanoyl-sn-glycerol 3-phosphate O-acyltransferase (n-C12:0) | Dodecanoyl-ACP + 1-dodecanoyl-sn-glycerol 3-phosphate + H+ → 1,2-didodecanoyl-sn-glycerol 3-phosphate + ACP | cytosol | 2.3.1.51 | CCZ91621.1 or CCZ90927.1 | -
acyl-[acyl-carrier-protein] synthetase  (n-C14:1) | tetradecenoate + ATP + ACP → PPi + AMP + 2 H+ + Tetradecenoyl-ACP | cytosol | 6.2.1.20 | CCZ90253.1 | -
1-tetradec-7-enoyl-sn-glycerol 3-phosphate O-acyltransferase (n-C14:1) | Tetradecenoyl-ACP + 1-tetradec-7-enoyl-sn-glycerol 3-phosphate + H+ → ACP + 1,2-ditetradec-7-enoyl-sn-glycerol 3-phosphate | cytosol | 2.3.1.51 | CCZ91621.1 or CCZ90927.1 | -
CDP-diacylglycerol synthetase (n-C14:1) | 1,2-ditetradec-7-enoyl-sn-glycerol 3-phosphate + CTP → CDP-1,2-ditetradec-7-enoylglycerol + PPi + H+ | cytosol | 2.7.7.41 | CCZ90999.1 | -
Phosphatidylglycerol synthase (n-C14:1) | Glycerol-3-phosphate + CDP-1,2-ditetradec-7-enoylglycerol ⇌ Phosphatidylglycerophosphate ditetradec-7-enoyl + CMP | cytosol | 2.7.8.5 | CCZ91712.1 | -
Phosphatidylserine syntase (n-C14:1) | L-Serine + CDP-1,2-ditetradec-7-enoylglycerol → CMP + 2 H+ + phosphatidylserine ditetradec-7-enoyl | cytosol | 2.7.8.8 | CCZ90263.1 | -
Phosphatidylserine decarboxylase (n-C14:1) | phosphatidylserine ditetradec-7-enoyl + 2 H+ → phosphatidylethanolamine ditetradec-7-enoyl + CO2 | cytosol | 4.1.1.65 | CCZ90262.1 | -
glycerol-3-phosphate acyltransferase (C14:1) | 2 H+ + Glycerol-3-phosphate + Tetradecenoyl-ACP → ACP + 1-tetradec-7-enoyl-sn-glycerol 3-phosphate | cytosol | 2.3.1.15 | CCZ90253.1 | -
CDP-diacylglycerol synthetase (n-C12:0) | CTP + 1,2-didodecanoyl-sn-glycerol 3-phosphate → CDP-1,2-didodecanoylglycerol + PPi + H+ | cytosol | 2.7.7.41 | CCZ90999.1 | -
Phosphatidylserine syntase (n-C12:0) | L-Serine + CDP-1,2-didodecanoylglycerol → CMP + 2 H+ + phosphatidylserine didodecanoyl | cytosol | 2.7.8.8 | CCZ90263.1 | -
Phosphatidylserine decarboxylase (n-C12:0) | phosphatidylserine didodecanoyl + 2 H+ → phosphatidylethanolamine didodecanoyl + CO2 | cytosol | 4.1.1.65 | CCZ90262.1 | -
Phosphatidylglycerol synthase (n-C12:0) | Glycerol-3-phosphate + CDP-1,2-didodecanoylglycerol ⇌ Phosphatidylglycerophosphate didodecanoyl + CMP | cytosol | 2.7.8.5 | CCZ91712.1 | -
glycerol-3-phosphate acyltransferase (C12:0) | Glycerol-3-phosphate + Dodecanoyl-ACP → ACP + 1-dodecanoyl-sn-glycerol 3-phosphate | cytosol | 2.3.1.15 | CCZ90253.1 | -
CDP-diacylglycerol synthetase (n-C16:1) | 1,2-dihexadec-9-enoyl-sn-glycerol 3-phosphate + CTP → PPi + H+ + CDP-1,2-dihexadec-9-enoylglycerol | cytosol | 2.7.7.41 | CCZ90999.1 | -
Phosphatidylserine syntase (n-C16:1) | CDP-1,2-dihexadec-9-enoylglycerol + L-Serine → phosphatidylserine dihexadec-9-enoyl + CMP + 2 H+ | cytosol | 2.7.8.8 | CCZ90263.1 | -
Phosphatidylserine decarboxylase (n-C16:1) | 2 H+ + phosphatidylserine dihexadec-9-enoyl → phosphatidylethanolamine dihexadec-9enoyl + CO2 | cytosol | 4.1.1.65 | CCZ90262.1 | -
Phosphatidylglycerol synthase (n-C16:1) | Glycerol-3-phosphate + CDP-1,2-dihexadec-9-enoylglycerol ⇌ Phosphatidylglycerophosphate dihexadec-9-enoyl + CMP | cytosol | 2.7.8.5 | CCZ91712.1 | -
CDP-diacylglycerol synthetase (n-C14:0) | CTP + 1,2-ditetradecanoyl-sn-glycerol 3-phosphate → PPi + H+ + CDP-1,2-ditetradecanoylglycerol | cytosol | 2.7.7.41 | CCZ90999.1 | -
Phosphatidylserine syntase (n-C14:0) | CDP-1,2-ditetradecanoylglycerol + L-Serine → phosphatidylserine ditetradecanoyl + CMP + 2 H+ | cytosol | 2.7.8.8 | CCZ90263.1 | -
Phosphatidylserine decarboxylase (n-C14:0) | 2 H+ + phosphatidylserine ditetradecanoyl → phosphatidylethanolamine ditetradecanoyl + CO2 | cytosol | 4.1.1.65 | CCZ90262.1 | -
Phosphatidylglycerol synthase (n-C14:0) | Glycerol-3-phosphate + CDP-1,2-ditetradecanoylglycerol ⇌ Phosphatidylglycerophosphate ditetradecanoyl + CMP | cytosol | 2.7.8.5 | CCZ91712.1 | -
12-methyl-3-hydroxy-tetra-decanoyl-ACP hydro-lyase | 12-methyl-3-hydroxy-tetra-decanoyl-ACP ⇌ 12-methyl-trans-tetra-dec-2-enoyl-ACP + H2O | cytosol | 4.2.1.0 | CCZ90257.1 | -
Lactose galactohydrolase | LACT + H2O ⇌ D-Glucose + Galactose | cytosol | 3.2.1.108, 3.2.1.23 | CCZ90721.1 or CCZ90787.1 or CCZ90497.1 | -
Amylomaltase (maltohexaose) | Maltose + Maltohexaose ⇌ Maltoheptaose + D-Glucose | cytosol | 2.4.1.25 | CCZ90441.1 | -
O3-acetyl-L-serine:thiosulfate 2-amino-2-carboxyethyltransferase (reducing, L-cysteine-forming) | H2S2O3 + O-Acetyl-L-serine + trdrd → Acetate + Sulfite + H+ + L-Cysteine + trdox | cytosol | 2.5.1.47, 2.5.1.49 | CCZ91825.1 or CCZ91691.1 or CCZ90578.1 | -
Glycerophosphodiester phosphodiesterase (Glycerophosphoglycerol) | Glycerophosphoglycerol + H2O → Glycerol + H+ + Glycerol-3-phosphate | cytosol | 3.1.4.46 | CCZ91240.1 | -
isopentadecanoyl-CDPdiacylglycerol:sn-glycerol-3-phosphate 3-phosphatidyltransferase | Glycerol-3-phosphate + CDP-1,2-diisopentadecanoylglycerol ⇌ Diisopentadecanoylphosphatidylglycerophosphate + CMP | cytosol | 2.7.8.5 | CCZ91712.1 | -
anteisopentadecanoyl-CDPdiacylglycerol:sn-glycerol-3-phosphate 3-phosphatidyltransferase | Glycerol-3-phosphate + CDP-1,2-dianteisopentadecanoylglycerol ⇌ Dianteisopentadecanoylphosphatidylglycerophosphate + CMP | cytosol | 2.7.8.5 | CCZ91712.1 | -
Phosphatidylglycerol synthase (n-C16:0) | CDP-1,2-dihexadecanoylglycerol + Glycerol-3-phosphate ⇌ Phosphatidylglycerophosphate dihexadecanoyl + CMP | cytosol | 2.7.8.5 | CCZ91712.1 | -
Phosphatidylglycerol synthase (n-C18:1) | CDP-1,2-dioctadec-11-enoylglycerol + Glycerol-3-phosphate ⇌ Phosphatidylglycerophosphate dioctadec-11-enoyl + CMP | cytosol | 2.7.8.5 | CCZ91712.1 | -
Phosphatidylglycerol synthase (n-C18:0) | Glycerol-3-phosphate + CDP-1,2-dioctadecanoylglycerol ⇌ Phosphatidylglycerophosphate dioctadecanoyl + CMP | cytosol | 2.7.8.5 | CCZ91712.1 | -
phosphatidylglycerol phosphate phosphatase (n-C18:0) | H2O + Phosphatidylglycerophosphate dioctadecanoyl → Phosphate + H+ + Phosphatidylglycerol dioctadecanoyl | cytosol | 3.1.3.27 | - | -
stearoyl-cardiolipin synthase | 2 Phosphatidylglycerol dioctadecanoyl → Glycerol + Stearoylcardiolipin (B. subtilis) | cytosol | - | - | -
Glycerophosphodiester phosphodiesterase (Glycerophosphoserine) | Glycerophosphoserine + H2O ⇌ L-Serine + H+ + Glycerol-3-phosphate | cytosol | 3.1.4.46 | CCZ91240.1 | -
isotetradecanoyl-CDPdiacylglycerol-serine O-phosphatidyltransferase | CDP-1,2-diisotetradecanoylglycerol + L-Serine → Diisotetradecanoylphosphatidylserine + CMP + 2 H+ | cytosol | 2.7.8.8 | CCZ90263.1 | -
isotetradecanoyl-phosphatidylserine decarboxylase | 2 H+ + Diisotetradecanoylphosphatidylserine → Diisotetradecanoylphosphatidylethanolamine + CO2 | cytosol | 4.1.1.65 | CCZ90262.1 | -
anteisopentadecanoyl-CDPdiacylglycerol-serine O-phosphatidyltransferase | CDP-1,2-dianteisopentadecanoylglycerol + L-Serine → Dianteisopentadecanoylphosphatidylserine + CMP + 2 H+ | cytosol | 2.7.8.8 | CCZ90263.1 | -
anteisopentadecanoyl-phosphatidylserine decarboxylase | 2 H+ + Dianteisopentadecanoylphosphatidylserine → Dianteisopentadecanoylphosphatidylethanolamine + CO2 | cytosol | 4.1.1.65 | CCZ90262.1 | -
anteisoheptadecanoyl-CDPdiacylglycerol-serine O-phosphatidyltransferase | CDP-1,2-dianteisoheptadecanoylglycerol + L-Serine → Dianteisoheptadecanoylphosphatidylserine + CMP + 2 H+ | cytosol | 2.7.8.8 | CCZ90263.1 | -
anteisoheptadecanoyl-phosphatidylserine decarboxylase | 2 H+ + Dianteisoheptadecanoylphosphatidylserine → Dianteisoheptadecanoylphosphatidylethanolamine + CO2 | cytosol | 4.1.1.65 | CCZ90262.1 | -
Phosphatidylserine syntase (n-C18:0) | L-Serine + CDP-1,2-dioctadecanoylglycerol → CMP + 2 H+ + phosphatidylserine dioctadecanoyl | cytosol | 2.7.8.8 | CCZ90263.1 | -
Phosphatidylserine decarboxylase (n-C18:0) | phosphatidylserine dioctadecanoyl + 2 H+ → phosphatidylethanolamine dioctadecanoyl + CO2 | cytosol | 4.1.1.65 | CCZ90262.1 | -
isopentadecanoyl-CDPdiacylglycerol-serine O-phosphatidyltransferase | L-Serine + CDP-1,2-diisopentadecanoylglycerol → CMP + 2 H+ + Diisopentadecanoylphosphatidylserine | cytosol | 2.7.8.8 | CCZ90263.1 | -
isopentadecanoyl-phosphatidylserine decarboxylase | Diisopentadecanoylphosphatidylserine + 2 H+ → Diisopentadecanoylphosphatidylethanolamine + CO2 | cytosol | 4.1.1.65 | CCZ90262.1 | -
isoheptadecanoyl-CDPdiacylglycerol-serine O-phosphatidyltransferase | CDP-1,2-diisoheptadecanoylglycerol + L-Serine → Diisoheptadecanoylphosphatidylserine + CMP + 2 H+ | cytosol | 2.7.8.8 | CCZ90263.1 | -
isoheptadecanoyl-phosphatidylserine decarboxylase | 2 H+ + Diisoheptadecanoylphosphatidylserine → Diisoheptadecanoylphosphatidylethanolamine + CO2 | cytosol | 4.1.1.65 | CCZ90262.1 | -
Phosphatidylserine syntase (n-C18:1) | L-Serine + CDP-1,2-dioctadec-11-enoylglycerol → phosphatidylserine dioctadec-11-enoyl + CMP + 2 H+ | cytosol | 2.7.8.8 | CCZ90263.1 | -
Phosphatidylserine decarboxylase (n-C18:1) | 2 H+ + phosphatidylserine dioctadec-11-enoyl → phosphatidylethanolamine dioctadec-11-enoyl + CO2 | cytosol | 4.1.1.65 | CCZ90262.1 | -
Phosphatidylserine syntase (n-C16:0) | L-Serine + CDP-1,2-dihexadecanoylglycerol → CMP + 2 H+ + phosphatidylserine dihexadecanoyl | cytosol | 2.7.8.8 | CCZ90263.1 | -
Phosphatidylserine decarboxylase (n-C16:0) | phosphatidylserine dihexadecanoyl + 2 H+ → phosphatidylethanolamine dihexadecanoyl + CO2 | cytosol | 4.1.1.65 | CCZ90262.1 | -
anteisoheptadecanoyl-CDPdiacylglycerol:sn-glycerol-3-phosphate 3-phosphatidyltransferase | Glycerol-3-phosphate + CDP-1,2-dianteisoheptadecanoylglycerol ⇌ Dianteisoheptadecanoylphosphatidylglycerophosphate + CMP | cytosol | 2.7.8.5 | CCZ91712.1 | -
isoheptadecanoyl-CDPdiacylglycerol:sn-glycerol-3-phosphate 3-phosphatidyltransferase | Glycerol-3-phosphate + CDP-1,2-diisoheptadecanoylglycerol ⇌ Diisoheptadecanoylphosphatidylglycerophosphate + CMP | cytosol | 2.7.8.5 | CCZ91712.1 | -
glycerol-3-phosphate acyltransferase (C16:0) | 2 H+ + Glycerol-3-phosphate + Palmitoyl-ACP → ACP + 1-hexadecanoyl-sn-glycerol 3-phosphate | cytosol | 2.3.1.15 | CCZ90253.1 | -
1-hexadecanoyl-sn-glycerol 3-phosphate O-acyltransferase (n-C16:0) | Palmitoyl-ACP + 1-hexadecanoyl-sn-glycerol 3-phosphate + H+ → 1,2-dihexadecanoyl-sn-glycerol 3-phosphate + ACP | cytosol | 2.3.1.51 | CCZ91621.1 or CCZ90927.1 | -
CDP-diacylglycerol synthetase (n-C16:0) | CTP + 1,2-dihexadecanoyl-sn-glycerol 3-phosphate → PPi + H+ + CDP-1,2-dihexadecanoylglycerol | cytosol | 2.7.7.41 | CCZ90999.1 | -
palmitoyl-1-acylglycerol-3-phosphate O-acyltransferase | Palmitoyl-CoA + 1-hexadecanoyl-sn-glycerol 3-phosphate → CoA + 1,2-dihexadecanoyl-sn-glycerol 3-phosphate | cytosol | 2.3.1.51 | CCZ91621.1 or CCZ90927.1 | -
isotetradecanoyl-CDPdiacylglycerol:sn-glycerol-3-phosphate 3-phosphatidyltransferase | Glycerol-3-phosphate + CDP-1,2-diisotetradecanoylglycerol ⇌ Diisotetradecanoylphosphatidylglycerophosphate + CMP | cytosol | 2.7.8.5 | CCZ91712.1 | -
7-methyl-3-hydroxy-octanoyl-ACP hydro-lyase | 7-methyl-3-hydroxy-octanoyl-ACP ⇌ 7-methyl-trans-oct-2-enoyl-ACP + H2O | cytosol | 4.2.1.0 | CCZ90257.1 | -
NAD kinase (dTTP) | TTP + NAD → dTDP + NADP + H+ | cytosol | 2.7.1.23 | CCZ91529.1 | -
methionyl aminopeptidase | gly-pro-L + H2O → Glycine + L-Proline | cytosol | - | CCZ90120.1 or CCZ91246.1 or CCZ91300.1 | -
FACOAL150(anteiso) | fa4 + ATP + CoA → fa4coa + PPi + AMP | cytosol | 6.2.1.3 | CCZ90489.1 or CCZ91534.1 or CCZ91187.1 | -
anteisopentadecanoyl-1-acylglycerol-3-phosphate O-acyltransferase | 1-anteisopentadecanoyl-sn-glycerol 3-phosphate + fa4coa → CoA + H+ + 1,2-dianteisopentadecanoyl-sn-glycerol 3-phosphate | cytosol | 2.3.1.51 | CCZ91621.1 or CCZ90927.1 | -
anteisopentadecanoyl-phosphatidate cytidylyltransferase | 1,2-dianteisopentadecanoyl-sn-glycerol 3-phosphate + CTP → PPi + H+ + CDP-1,2-dianteisopentadecanoylglycerol | cytosol | 2.7.7.41 | CCZ90999.1 | -